A KEGG organism pathway
Organism: Weissella soli (Prokaryotes > Bacteria > Bacilli > Weissella)
Projected from a reference pathway through KEGG orthologs, so not all of it need apply to this organism.
Only part of this genome's gene assignments is listed here. (part 3 of 4)

## Further reactions
* AMP <=> Adenosine. AMP + H2O <=> Adenosine + Orthophosphate (R00183, EC 3.1.3.5). Catalysed by 5'-nucleotidase: WSWS_00529.
* Thiamin monophosphate <=> Thiamine. Thiamin monophosphate + H2O <=> Thiamine + Orthophosphate (R02135, EC 3.1.3.100). Catalysed by ribosome biogenesis GTPase / thiamine phosphate phosphatase: rsgA (WSWS_01152).
* Thiamine <=> Thiamin diphosphate. ATP + Thiamine <=> AMP + Thiamin diphosphate (R00619, EC 2.7.6.2). Catalysed by thiamine pyrophosphokinase: thiN (WSWS_01150).
* Ammonia <=> L-Glutamine. ATP + L-Glutamate + Ammonia <=> ADP + Orthophosphate + L-Glutamine (R00253, EC 6.3.1.2). Catalysed by glutamine synthetase: glnA (WSWS_01304).
* L-Tyrosine <=> 3-(4-Hydroxyphenyl)pyruvate. L-Tyrosine + 2-Oxoglutarate <=> 3-(4-Hydroxyphenyl)pyruvate + L-Glutamate (R00734, EC 2.6.1.9). Catalysed by histidinol-phosphate aminotransferase: hisC.
* L-Ribulose 5-phosphate <=> D-Xylulose 5-phosphate (R05850, EC 5.1.3.4). Catalysed by L-ribulose-5-phosphate 4-epimerase: araD (WSWS_01052).
* L-Glutamate + L-Cysteine <=> gamma-L-Glutamyl-L-cysteine. ATP + L-Glutamate + L-Cysteine <=> ADP + Orthophosphate + gamma-L-Glutamyl-L-cysteine (R00894, EC 6.3.2.2). Catalysed by glutamate---cysteine ligase: gshA (WSWS_01508).
* Rhamnosyl-N-acetyl-glucosaminyl-decaprenyl diphosphate + UDP-alpha-D-galactofuranose <=> Glycolipid 3. UDP-alpha-D-galactofuranose + Rhamnosyl-N-acetyl-glucosaminyl-decaprenyl diphosphate <=> UDP + Glycolipid 3 (R12078, EC 2.4.1.287). Catalysed by rhamnopyranosyl-N-acetylglucosaminyl-diphospho-decaprenol beta-1,3/1,4-galactofuranosyltransferase: WSWS_00564.
* Glycolipid 3 <=> Glycolipid 4. UDP-alpha-D-galactofuranose + Glycolipid 3 <=> UDP + Glycolipid 4 (R12079, EC 2.4.1.287). Catalysed by rhamnopyranosyl-N-acetylglucosaminyl-diphospho-decaprenol beta-1,3/1,4-galactofuranosyltransferase: WSWS_00564.
* 1D-myo-Inositol 3-phosphate <=> myo-Inositol. 1D-myo-Inositol 3-phosphate + H2O <=> myo-Inositol + Orthophosphate (R01187, EC 3.1.3.25). Catalysed by myo-inositol-1(or 4)-monophosphatase: impA (WSWS_00522).
* (S)-1-Pyrroline-5-carboxylate <=> L-Proline. L-Proline + NADP+ <=> (S)-1-Pyrroline-5-carboxylate + NADPH + H+ (R01251, EC 1.5.1.2). Catalysed by pyrroline-5-carboxylate reductase: proC (WSWS_01328).
* Dihydrolipoylprotein <=> Lipoylprotein. Dihydrolipoylprotein + NAD+ <=> Lipoylprotein + NADH + H+ (R03815, EC 1.8.1.4). Catalysed by dihydrolipoyl dehydrogenase: WSWS_00693.
* 1-Acyl-sn-glycerol 3-phosphate <=> Phosphatidate. Phosphatidate + CoA <=> 1-Acyl-sn-glycerol 3-phosphate + Acyl-CoA (R02241, EC 2.3.1.51). Catalysed by 1-acyl-sn-glycerol-3-phosphate acyltransferase: plsC (WSWS_00844).
* (S)-1-Pyrroline-5-carboxylate <=> L-Proline. L-Proline + NAD+ <=> (S)-1-Pyrroline-5-carboxylate + NADH + H+ (R01248, EC 1.5.1.2). Catalysed by pyrroline-5-carboxylate reductase: proC.
* GMP <=> Guanosine. GMP + H2O <=> Guanosine + Orthophosphate (R01227, EC 3.1.3.5). Catalysed by 5'-nucleotidase: WSWS_00529.
* 3-Phospho-D-glycerate <=> 3-Phosphonooxypyruvate. 3-Phospho-D-glycerate + NAD+ <=> 3-Phosphonooxypyruvate + NADH + H+ (R01513, EC 1.1.1.95). Catalysed by D-3-phosphoglycerate dehydrogenase / 2-oxoglutarate reductase: serA (WSWS_00413).
* Phenylpyruvate <=> L-Phenylalanine. L-Phenylalanine + 2-Oxoglutarate <=> Phenylpyruvate + L-Glutamate (R00694, EC 2.6.1.9). Catalysed by histidinol-phosphate aminotransferase: hisC.
* Phosphatidate <=> CDP-diacylglycerol. CTP + Phosphatidate <=> Diphosphate + CDP-diacylglycerol (R01799, EC 2.7.7.41). Catalysed by phosphatidate cytidylyltransferase: cds1 (WSWS_00332).
* D-Glucose 1-phosphate <=> D-Glucose 6-phosphate (R08639, EC 5.4.2.2). Catalysed by phosphoglucomutase: WSWS_00989.
* UDP-alpha-D-galactose <=> UDP-alpha-D-galactofuranose (R00505, EC 5.4.99.9). Catalysed by UDP-galactopyranose mutase: WSWS_00891.
* Hexadecanoic acid <=> Palmitoyl-CoA. ATP + Hexadecanoic acid + CoA <=> AMP + Palmitoyl-CoA + Diphosphate (R01280, EC 6.2.1.3). Catalysed by long-chain-fatty-acid---CoA ligase: acsL (WSWS_00738).
* D-Ribose 5-phosphate <=> 5-Phospho-alpha-D-ribose 1-diphosphate. ATP + D-Ribose 5-phosphate <=> AMP + 5-Phospho-alpha-D-ribose 1-diphosphate (R01049, EC 2.7.6.1). Catalysed by ribose-phosphate pyrophosphokinase: prpS (WSWS_00188), WSWS_00900.
* 2-Oxoadipate <=> Glutaryl-CoA. 2-Oxoadipate + CoA + NAD+ <=> Glutaryl-CoA + CO2 + NADH + H+ (R01933, EC 1.2.1.-). Catalysed by dihydrolipoyl dehydrogenase: WSWS_00693.
* Malonyl-[acyl-carrier protein] + Hexadecanoyl-[acp] <=> 3-Oxostearoyl-[acp]. Hexadecanoyl-[acp] + Malonyl-[acyl-carrier protein] <=> 3-Oxostearoyl-[acp] + Acyl-carrier protein + CO2 (R07762, EC 2.3.1.179). Catalysed by 3-oxoacyl-[acyl-carrier-protein] synthase II: fabF.
* 3-Oxostearoyl-[acp] <=> (3R)-3-Hydroxyoctadecanoyl-[acyl-carrier protein]. 3-Oxostearoyl-[acp] + NADPH + H+ <=> (3R)-3-Hydroxyoctadecanoyl-[acyl-carrier protein] + NADP+ (R07763, EC 1.1.1.100). Catalysed by 3-oxoacyl-[acyl-carrier protein] reductase: idnO, WSWS_01299.
* (3R)-3-Hydroxyoctadecanoyl-[acyl-carrier protein] <=> (2E)-Octadecenoyl-[acp]. (3R)-3-Hydroxyoctadecanoyl-[acyl-carrier protein] <=> (2E)-Octadecenoyl-[acp] + H2O (R07764, EC 2.3.1.-, 4.2.1.-). Catalysed by 3-hydroxyacyl-[acyl-carrier-protein] dehydratase: fabZ, WSWS_00365.
* (2E)-Octadecenoyl-[acp] <=> Octadecanoyl-[acyl-carrier protein]. (2E)-Octadecenoyl-[acp] + NADH + H+ <=> Octadecanoyl-[acyl-carrier protein] + NAD+ (R07765, EC 1.3.1.9). Catalysed by enoyl-[acyl-carrier protein] reductase II: fabK.
* Octanoic acid <=> [Lipoyl-carrier protein E2]-N6-octanoyl-L-lysine. ATP + Octanoic acid + Lipoyl-carrier protein E2 <=> [Lipoyl-carrier protein E2]-N6-octanoyl-L-lysine + AMP + Diphosphate (R12429, EC 6.3.1.20). Catalysed by lipoate---protein ligase: lplA (WSWS_00689).
* Retinol <=> Retinal. Retinol + NAD+ <=> Retinal + NADH + H+ (R02124, EC 1.1.1.1). Catalysed by alcohol dehydrogenase, propanol-preferring: adhP (WSWS_00182).
* Propanoyl-CoA <=> Propanoyl phosphate. Propanoyl-CoA + Orthophosphate <=> Propanoyl phosphate + CoA (R00921, EC 2.3.1.8). Catalysed by phosphate acetyltransferase: WSWS_00287.
* L-Glutamate <=> L-Glutamine. L-Glutamine + H2O <=> L-Glutamate + Ammonia (R00256, EC 3.5.1.2, 6.3.5.5). Catalysed by carbamoyl-phosphate synthase large subunit: carB, WSWS_01131; carbamoyl-phosphate synthase small subunit: carA, WSWS_01132; phosphoribosylformylglycinamidine synthase subunit PurQ / glutaminase: WSWS_00395.
* L-Glutamate <=> D-Glutamate (R00260, EC 5.1.1.3). Catalysed by glutamate racemase: murI (WSWS_00536).
* Glyoxylate <=> Glycolate. Glycolate + Acceptor <=> Glyoxylate + Reduced acceptor (R00476, EC 1.1.99.14). Catalysed by glycolate dehydrogenase FAD-linked subunit: glcD.
* Pyridoxine <=> Pyridoxine phosphate. ATP + Pyridoxine <=> ADP + Pyridoxine phosphate (R01909, EC 2.7.1.35). Catalysed by pyridoxine kinase: pdxK (WSWS_00569).
* (S)-Lactate <=> Lactoyl-CoA. Lactoyl-CoA + Propanoate <=> (S)-Lactate + Propanoyl-CoA (R01449, EC 2.8.3.1). Catalysed by propionate CoA-transferase: WSWS_00751.
* Pyruvate <=> Acetyl phosphate. Pyruvate + Orthophosphate + Oxygen <=> Acetyl phosphate + Hydrogen peroxide + CO2 (R00207, EC 1.2.3.3). Catalysed by pyruvate oxidase: poxL (WSWS_01067).
* Acetyl phosphate <=> Acetate. Acetyl phosphate + H2O <=> Acetate + Orthophosphate (R00317, EC 3.6.1.7). Catalysed by acylphosphatase: acyP (WSWS_01570).
* Pyruvate <=> Acetyl-CoA. Pyruvate + CoA + NAD+ <=> Acetyl-CoA + CO2 + NADH + H+ (R00209, EC 1.2.1.104). Catalysed by pyruvate dehydrogenase E1 component subunit alpha: pdhA (WSWS_00690); pyruvate dehydrogenase E1 component subunit beta: pdhB (WSWS_00691); dihydrolipoyl dehydrogenase: WSWS_00693; pyruvate dehydrogenase E2 component (dihydrolipoyllysine-residue acetyltransferase): dlaT (WSWS_00692).
* Pyruvate <=> (R)-Lactate. (R)-Lactate + NAD+ <=> Pyruvate + NADH + H+ (R00704, EC 1.1.1.28). Catalysed by D-lactate dehydrogenase (quinone): WSWS_00298; D-lactate dehydrogenase: ldhA (WSWS_00165), WSWS_01061, WSWS_01356, WSWS_01582.
* Pyruvate <=> L-Cysteine. L-Cysteine + H2O <=> Hydrogen sulfide + Pyruvate + Ammonia (R00782, EC 4.4.1.13). Catalysed by cysteine-S-conjugate beta-lyase: metC.
* L-Cystine <=> Thiocysteine. L-Cystine + H2O <=> Pyruvate + Ammonia + Thiocysteine (R02408, EC 4.4.1.13). Catalysed by cysteine-S-conjugate beta-lyase: metC.
* D-Alanine <=> D-Alanyl-D-alanine. ATP + 2 D-Alanine <=> ADP + Orthophosphate + D-Alanyl-D-alanine (R01150, EC 6.3.2.4). Catalysed by D-alanine-D-alanine ligase: WSWS_00049.
* Pyruvate <=> (R)-Lactate. (R)-Lactate + Quinone <=> Pyruvate + Hydroquinone (R11591, EC 1.1.5.12). Catalysed by D-lactate dehydrogenase (quinone): WSWS_00298.
* Phosphoenolpyruvate <=> Pyruvate. Nucleoside triphosphate + Pyruvate <=> NDP + Phosphoenolpyruvate (R02320, EC 2.7.1.40). Catalysed by pyruvate kinase: WSWS_00465.
* 2-Oxoglutarate <=> Succinyl-CoA. 2-Oxoglutarate + CoA + NAD+ <=> Succinyl-CoA + CO2 + NADH + H+ (R08549, EC 1.2.1.105). Catalysed by dihydrolipoyl dehydrogenase: WSWS_00693.
* D-Glutamate <=> D-Glutamine. D-Glutamine + H2O <=> D-Glutamate + Ammonia (R01579, EC 3.5.1.2). Catalysed by phosphoribosylformylglycinamidine synthase subunit PurQ / glutaminase: WSWS_00395.
* 2-Hydroxy-6-oxoocta-2,4,7-trienoate <=> 3-Vinylcatechol. 3-Vinylcatechol + Oxygen <=> 2-Hydroxy-6-oxoocta-2,4,7-trienoate (R05404, EC 1.13.11.2). Catalysed by catechol 2,3-dioxygenase: catE.
* (S)-3-Hydroxyisobutyrate <=> (S)-Methylmalonate semialdehyde. (S)-3-Hydroxyisobutyrate + NAD+ <=> (S)-Methylmalonate semialdehyde + NADH + H+ (R05066, EC 1.1.1.31). Catalysed by 3-hydroxyisobutyrate dehydrogenase: garR (WSWS_01433).
* Mandelonitrile <=> Prunasin. Prunasin + H2O <=> Mandelonitrile + D-Glucose (R02558, EC 3.2.1.21). Catalysed by beta-glucosidase: bglX (WSWS_00460), WSWS_00651.
* Prunasin <=> Amygdalin. Prunasin + D-Glucose <=> Amygdalin + H2O (R02985, EC 3.2.1.21). Catalysed by beta-glucosidase: bglX, WSWS_00651.
* Quercetin <=> Isoquercitrin. Isoquercitrin + H2O <=> Quercetin + beta-D-Glucose (R13065, EC 3.2.1.21). Catalysed by beta-glucosidase: bglX, WSWS_00651.
* D-Ribulose 5-phosphate <=> D-Ribulose. ATP + D-Ribulose <=> ADP + D-Ribulose 5-phosphate (R01526, EC 2.7.1.16). Catalysed by ribulokinase: xylB (WSWS_01037).
* GTP <=> Guanosine 3'-diphosphate 5'-triphosphate. ATP + GTP <=> AMP + Guanosine 3'-diphosphate 5'-triphosphate (R00429, EC 2.7.6.5). Catalysed by GTP diphosphokinase / guanosine-3',5'-bis(diphosphate) 3'-diphosphatase: relA (WSWS_00746); GTP pyrophosphokinase: WSWS_00889.
* Guanosine 3'-diphosphate 5'-triphosphate <=> Guanosine 3',5'-bis(diphosphate). Guanosine 3'-diphosphate 5'-triphosphate + H2O <=> Guanosine 3',5'-bis(diphosphate) + Orthophosphate (R03409, EC 3.6.1.11, 3.6.1.40). Catalysed by exopolyphosphatase / guanosine-5'-triphosphate,3'-diphosphate pyrophosphatase: WSWS_00164, WSWS_00226, WSWS_00228.
* Guanosine 3',5'-bis(diphosphate) <=> GDP. Guanosine 3',5'-bis(diphosphate) + H2O <=> GDP + Diphosphate (R00336, EC 3.1.7.2). Catalysed by GTP diphosphokinase / guanosine-3',5'-bis(diphosphate) 3'-diphosphatase: relA.
* GDP <=> GTP. GTP + Pyruvate <=> GDP + Phosphoenolpyruvate (R00430, EC 2.7.1.40). Catalysed by pyruvate kinase: WSWS_00465.
* Guanine <=> GMP. GMP + Diphosphate <=> Guanine + 5-Phospho-alpha-D-ribose 1-diphosphate (R01229, EC 2.4.2.22, 2.4.2.8). Catalysed by hypoxanthine phosphoribosyltransferase: hprT (WSWS_00328), WSWS_01466; xanthine phosphoribosyltransferase: WSWS_01434.
* Xanthine <=> Xanthosine 5'-phosphate. Xanthosine 5'-phosphate + Diphosphate <=> Xanthine + 5-Phospho-alpha-D-ribose 1-diphosphate (R02142, EC 2.4.2.22, 2.4.2.8). Catalysed by hypoxanthine phosphoribosyltransferase: hprT, WSWS_01466; xanthine phosphoribosyltransferase: WSWS_01434.
* Xanthosine 5'-phosphate <=> Xanthosine. Xanthosine 5'-phosphate + H2O <=> Xanthosine + Orthophosphate (R02719, EC 3.1.3.5). Catalysed by 5'-nucleotidase: WSWS_00529.
* dGTP <=> dGMP. dGTP + H2O <=> dGMP + Diphosphate (R01855, EC 3.6.1.-). Catalysed by XTP/dITP diphosphohydrolase: rdgB (WSWS_00537), WSWS_00540.
* Deoxyguanosine <=> dGMP. dGMP + H2O <=> Deoxyguanosine + Orthophosphate (R01968, EC 3.1.3.5). Catalysed by 5'-nucleotidase: WSWS_00529.
* GTP <=> dGTP. GTP + Formate <=> dGTP + CO2 + H2O (R11633, EC 1.1.98.6). Catalysed by ribonucleoside-triphosphate reductase (formate): nrdD (WSWS_01078).
* Dihydrofolate <=> Folate. Dihydrofolate + NAD+ <=> Folate + NADH + H+ (R02235, EC 1.5.1.3). Catalysed by dihydrofolate reductase: folA.
* Folate <=> Tetrahydrofolate. Tetrahydrofolate + 2 NAD+ <=> Folate + 2 NADH + 2 H+ (R00937, EC 1.5.1.3). Catalysed by dihydrofolate reductase: folA.
* Folinic acid <=> 5,10-Methenyltetrahydrofolate. ATP + Folinic acid + H+ <=> ADP + Orthophosphate + 5,10-Methenyltetrahydrofolate (R02301, EC 6.3.3.2). Catalysed by 5-formyltetrahydrofolate cyclo-ligase: WSWS_01313.
* Tetrahydrofolate <=> 10-Formyltetrahydrofolate. L-Methionyl-tRNA + 10-Formyltetrahydrofolate <=> Tetrahydrofolate + N-Formylmethionyl-tRNA (R03940, EC 2.1.2.9). Catalysed by methionyl-tRNA formyltransferase: WSWS_01156.
* Tetrahydrofolate <=> 5,10-Methenyltetrahydrofolate. 5'-Phosphoribosylglycinamide + 5,10-Methenyltetrahydrofolate + H2O <=> 5'-Phosphoribosyl-N-formylglycinamide + Tetrahydrofolate (R04326, EC 2.1.2.2). Catalysed by phosphoribosylglycinamide formyltransferase 1: purN.
* Folate <=> Tetrahydrofolate. Tetrahydrofolate + 2 NADP+ <=> Folate + 2 NADPH + 2 H+ (R00940, EC 1.5.1.3). Catalysed by dihydrofolate reductase: folA.
* Dihydrofolate <=> Folate. Dihydrofolate + NADP+ <=> Folate + NADPH + H+ (R02236, EC 1.5.1.3). Catalysed by dihydrofolate reductase: folA.
* AMP <=> Adenine. AMP + Diphosphate <=> Adenine + 5-Phospho-alpha-D-ribose 1-diphosphate (R00190, EC 2.4.2.7). Catalysed by adenine phosphoribosyltransferase: aprT (WSWS_00580).
* dATP <=> dADP. dATP + Pyruvate <=> dADP + Phosphoenolpyruvate (R01138, EC 2.7.1.40). Catalysed by pyruvate kinase: WSWS_00465.
* dADP <=> dAMP. ATP + dAMP <=> ADP + dADP (R01547, EC 2.7.4.3). Catalysed by adenylate kinase: WSWS_00117.
* dAMP <=> Deoxyadenosine. dAMP + H2O <=> Deoxyadenosine + Orthophosphate (R02088, EC 3.1.3.5). Catalysed by 5'-nucleotidase: WSWS_00529.
* ATP <=> dATP. ATP + Formate <=> dATP + CO2 + H2O (R11634, EC 1.1.98.6). Catalysed by ribonucleoside-triphosphate reductase (formate): nrdD.
* L-Methionine <=> L-Methionine S-oxide. L-Methionine + Thioredoxin disulfide + H2O <=> L-Methionine S-oxide + Thioredoxin (R02025, EC 1.8.4.14). Catalysed by L-methionine (R)-S-oxide reductase: WSWS_00144.
* 1-(5'-Phosphoribosyl)-5-amino-4-imidazolecarboxamide <=> 5-Amino-4-imidazolecarboxyamide. 1-(5'-Phosphoribosyl)-5-amino-4-imidazolecarboxamide + Diphosphate <=> 5-Amino-4-imidazolecarboxyamide + 5-Phospho-alpha-D-ribose 1-diphosphate (R04378, EC 2.4.2.7). Catalysed by adenine phosphoribosyltransferase: aprT.
* Hypoxanthine <=> Adenine. Adenine + H2O <=> Hypoxanthine + Ammonia (R01244, EC 3.5.4.2). Catalysed by adenine deaminase: WSWS_00910.
* IMP <=> Hypoxanthine. IMP + Diphosphate <=> Hypoxanthine + 5-Phospho-alpha-D-ribose 1-diphosphate (R01132, EC 2.4.2.8). Catalysed by hypoxanthine phosphoribosyltransferase: hprT, WSWS_01466.
* Dimethylallyl diphosphate <=> tRNA containing 6-isopentenyladenosine. Dimethylallyl diphosphate + tRNA adenine <=> Diphosphate + tRNA containing 6-isopentenyladenosine (R01122, EC 2.5.1.75). Catalysed by tRNA dimethylallyltransferase: miaA (WSWS_01306).
* alpha-D-Glucose <=> D-Fructose (R00878, EC 5.3.1.5). Catalysed by xylose isomerase: xylA (WSWS_01476).
* D-Fructose <=> D-Fructose 6-phosphate. ATP + D-Fructose <=> ADP + D-Fructose 6-phosphate (R00760, EC 2.7.1.4). Catalysed by fructokinase: scrK (WSWS_01055).
* D-Fructose 1-phosphate <=> Glycerone phosphate. D-Fructose 1-phosphate <=> Glycerone phosphate + D-Glyceraldehyde (R02568, EC 4.1.2.13). Catalysed by fructose-bisphosphate aldolase, class II: fbaA.
* D-Fructose 1-phosphate <=> D-Fructose 1,6-bisphosphate. ATP + D-Fructose 1-phosphate <=> ADP + D-Fructose 1,6-bisphosphate (R13203, EC 2.7.1.56). Catalysed by 1-phosphofructokinase: pfkB (WSWS_00732).
* D-Mannose <=> D-Mannose 6-phosphate. Protein N(pi)-phospho-L-histidine + D-Mannose <=> Protein histidine + D-Mannose 6-phosphate (R02630, EC 2.7.1.191). Catalysed by mannose PTS system EIIAB component: manX (WSWS_00378); mannose PTS system EIIC component: WSWS_00379; mannose PTS system EIID component: WSWS_00380.
* D-Fructose <=> D-Fructose 1-phosphate. Protein N(pi)-phospho-L-histidine + D-Fructose <=> Protein histidine + D-Fructose 1-phosphate (R03232, EC 2.7.1.202). Catalysed by fructose PTS system EIIBC or EIIC component: fruB (WSWS_00731).
* alpha-D-Glucose <=> beta-D-Glucose (R01602, EC 5.1.3.3). Catalysed by aldose 1-epimerase: WSWS_01263.
* beta-D-Glucose <=> beta-D-Glucose 6-phosphate. ATP + beta-D-Glucose <=> ADP + beta-D-Glucose 6-phosphate (R01600, EC 2.7.1.2). Catalysed by glucokinase: WSWS_01310.
* alpha-D-Glucose 6-phosphate <=> alpha-D-Glucose. Protein N(pi)-phospho-L-histidine + D-Glucose <=> Protein histidine + alpha-D-Glucose 6-phosphate (R02738, EC 2.7.1.199). Catalysed by sugar PTS system EIIA component: scrA (WSWS_00545).
* CMP <=> Cytidine. CMP + H2O <=> Cytidine + Orthophosphate (R00511, EC 3.1.3.5). Catalysed by 5'-nucleotidase: WSWS_00529.
* Uracil <=> Cytosine. Cytosine + H2O <=> Uracil + Ammonia (R00974, EC 3.5.4.1). Catalysed by cytosine/creatinine deaminase: WSWS_01268.
* CMP <=> Cytidine. ATP + Cytidine <=> ADP + CMP (R00513, EC 2.7.1.48). Catalysed by uridine kinase: WSWS_00613.
* CMP <=> Cytidine. UTP + Cytidine <=> UDP + CMP (R00516). Catalysed by uridine kinase: WSWS_00613.
* CMP <=> Cytidine. GTP + Cytidine <=> GDP + CMP (R00517, EC 2.7.1.48). Catalysed by uridine kinase: WSWS_00613.
* CMP <=> Cytidine. dATP + Cytidine <=> dADP + CMP (R01548). Catalysed by uridine kinase: WSWS_00613.
* CMP <=> Cytidine. dGTP + Cytidine <=> dGDP + CMP (R02091). Catalysed by uridine kinase: WSWS_00613.
* CMP <=> Cytidine. dCTP + Cytidine <=> dCDP + CMP (R02371). Catalysed by uridine kinase: WSWS_00613.
* CMP <=> Cytidine. dUTP + Cytidine <=> dUDP + CMP (R02372). Catalysed by uridine kinase: WSWS_00613.
* CDP <=> CMP. ATP + CMP <=> ADP + CDP (R00512, EC 2.7.4.25). Catalysed by CMP/dCMP kinase: WSWS_00514.
* dUDP <=> dUMP. ATP + dUMP <=> ADP + dUDP (R02098, EC 2.7.4.9). Catalysed by dTMP kinase: WSWS_00085.
* dUMP <=> dCMP. dCMP + H2O <=> dUMP + Ammonia (R01663, EC 3.5.4.12). Catalysed by dCMP deaminase: WSWS_01496.
* dUTP <=> UTP. UTP + Formate <=> dUTP + CO2 + H2O (R11635, EC 1.1.98.6). Catalysed by ribonucleoside-triphosphate reductase (formate): nrdD.
* CTP <=> dCTP. CTP + Formate <=> dCTP + CO2 + H2O (R11636, EC 1.1.98.6). Catalysed by ribonucleoside-triphosphate reductase (formate): nrdD.
* D-Serine <=> Pyruvate. D-Serine <=> Pyruvate + Ammonia (R00221, EC 4.3.1.18). Catalysed by D-serine dehydratase: dsdA (WSWS_00812).
* L-Serine <=> 5,10-Methylenetetrahydromethanopterin. L-Serine + 5,6,7,8-Tetrahydromethanopterin <=> 5,10-Methylenetetrahydromethanopterin + Glycine + H2O (R09099, EC 2.1.2.1). Catalysed by glycine hydroxymethyltransferase: glyA.
* Hydroxyproline <=> L-1-Pyrroline-3-hydroxy-5-carboxylate. Hydroxyproline + NAD+ <=> L-1-Pyrroline-3-hydroxy-5-carboxylate + NADH + H+ (R03291, EC 1.5.1.2). Catalysed by pyrroline-5-carboxylate reductase: proC.
* Hydroxyproline <=> L-1-Pyrroline-3-hydroxy-5-carboxylate. Hydroxyproline + NADP+ <=> L-1-Pyrroline-3-hydroxy-5-carboxylate + NADPH + H+ (R03293, EC 1.5.1.2). Catalysed by pyrroline-5-carboxylate reductase: proC.
* alpha-D-Ribose 1-phosphate <=> D-Ribose 5-phosphate (R01057, EC 5.4.2.2). Catalysed by phosphoglucomutase: WSWS_00989.
* UMP <=> Uridine. UMP + H2O <=> Uridine + Orthophosphate (R00963, EC 3.1.3.5). Catalysed by 5'-nucleotidase: WSWS_00529.
* UMP <=> Uracil. UMP + Diphosphate <=> Uracil + 5-Phospho-alpha-D-ribose 1-diphosphate (R00966, EC 2.4.2.9). Catalysed by uracil phosphoribosyltransferase: uprT (WSWS_00056); pyrimidine operon attenuation protein / uracil phosphoribosyltransferase: pyrR (WSWS_00455).
* UMP <=> Uridine. UTP + Uridine <=> UDP + UMP (R00967). Catalysed by uridine kinase: WSWS_00613.
* UMP <=> Uridine. GTP + Uridine <=> GDP + UMP (R00968, EC 2.7.1.48). Catalysed by uridine kinase: WSWS_00613.
* UMP <=> Uridine. ITP + Uridine <=> IDP + UMP (R00970). Catalysed by uridine kinase: WSWS_00613.
* UMP <=> Uridine. dGTP + Uridine <=> dGDP + UMP (R01880). Catalysed by uridine kinase: WSWS_00613.
* UMP <=> Uridine. dTTP + Uridine <=> dTDP + UMP (R02097). Catalysed by uridine kinase: WSWS_00613.
* UMP <=> Uridine. dCTP + Uridine <=> dCDP + UMP (R02327). Catalysed by uridine kinase: WSWS_00613.
* UMP <=> Uridine. dUTP + Uridine <=> dUDP + UMP (R02332). Catalysed by uridine kinase: WSWS_00613.
* Thiamin diphosphate <=> Thiamin monophosphate. Thiamin diphosphate + H2O <=> Thiamin monophosphate + Orthophosphate (R00615, EC 3.6.1.-). Catalysed by ribosome biogenesis GTPase / thiamine phosphate phosphatase: rsgA.
* Thiamin diphosphate <=> Thiamin triphosphate. Thiamin diphosphate + ADP <=> Thiamin triphosphate + AMP (R11319, EC 2.7.4.3). Catalysed by adenylate kinase: WSWS_00117.
* Inositol 1-phosphate <=> myo-Inositol. Inositol 1-phosphate + H2O <=> myo-Inositol + Orthophosphate (R01185, EC 3.1.3.25). Catalysed by myo-inositol-1(or 4)-monophosphatase: impA.
* Menaquinone <=> Menaquinol. Menaquinone + H+ + NADH <=> Menaquinol + NAD+ (R02964, EC 1.6.5.2). Catalysed by NAD(P)H dehydrogenase (quinone): qorB (WSWS_01418).
* 2-Polyprenyl-6-methoxy-1,4-benzoquinone <=> 2-Polyprenyl-3-methyl-6-methoxy-1,4-benzoquinone. 2-Polyprenyl-6-methoxy-1,4-benzoquinone + S-Adenosyl-L-methionine <=> 2-Polyprenyl-3-methyl-6-methoxy-1,4-benzoquinone + S-Adenosyl-L-homocysteine (R08774). Catalysed by demethylmenaquinone methyltransferase / 2-methoxy-6-polyprenyl-1,4-benzoquinol methylase: coq5.
* Links Ubiquinol and Ubiquinone. 2 Ubiquinol + Oxygen + 4 H+ <=> 2 Ubiquinone + 2 H2O + 4 H+ (R11325, EC 7.1.1.7). Catalysed by cytochrome bd ubiquinol oxidase subunit I: cydA (WSWS_01173); cytochrome bd ubiquinol oxidase subunit II: cydB (WSWS_01172).
* meso-2,6-Diaminoheptanedioate <=> UDP-N-acetylmuramoyl-L-alanyl-gamma-D-glutamyl-meso-2,6-diaminopimelate. ATP + UDP-N-acetylmuramoyl-L-alanyl-D-glutamate + meso-2,6-Diaminoheptanedioate <=> ADP + Orthophosphate + UDP-N-acetylmuramoyl-L-alanyl-gamma-D-glutamyl-meso-2,6-diaminopimelate (R02788, EC 6.3.2.13). Catalysed by UDP-N-acetylmuramoyl-L-alanyl-D-glutamate--2,6-diaminopimelate ligase: murE (WSWS_00541).
* UDP-N-acetylmuramoyl-L-alanyl-gamma-D-glutamyl-meso-2,6-diaminopimelate <=> UDP-N-acetylmuramoyl-L-alanyl-D-glutamyl-6-carboxy-L-lysyl-D-alanyl-D-alanine. ATP + UDP-N-acetylmuramoyl-L-alanyl-gamma-D-glutamyl-meso-2,6-diaminopimelate + D-Alanyl-D-alanine <=> ADP + Orthophosphate + UDP-N-acetylmuramoyl-L-alanyl-D-glutamyl-6-carboxy-L-lysyl-D-alanyl-D-alanine (R04617, EC 6.3.2.10). Catalysed by UDP-N-acetylmuramoyl-tripeptide--D-alanyl-D-alanine ligase: murF (WSWS_01332).
* UDP-N-acetylmuramoyl-L-alanyl-D-glutamyl-6-carboxy-L-lysyl-D-alanyl-D-alanine <=> Undecaprenyl-diphospho-N-acetylmuramoyl-L-alanyl-D-glutamyl-meso-2,6-diaminopimeloyl-D-alanyl-D-alanine. UDP-N-acetylmuramoyl-L-alanyl-D-glutamyl-6-carboxy-L-lysyl-D-alanyl-D-alanine + di-trans,poly-cis-Undecaprenyl phosphate <=> UMP + Undecaprenyl-diphospho-N-acetylmuramoyl-L-alanyl-D-glutamyl-meso-2,6-diaminopimeloyl-D-alanyl-D-alanine (R05630, EC 2.7.8.13). Catalysed by phospho-N-acetylmuramoyl-pentapeptide-transferase: mraY (WSWS_00476).
* Undecaprenyl-diphospho-N-acetylmuramoyl-L-alanyl-D-glutamyl-meso-2,6-diaminopimeloyl-D-alanyl-D-alanine <=> Undecaprenyl-diphospho-N-acetylmuramoyl-(N-acetylglucosamine)-L-alanyl-D-glutamyl-meso-2,6-diaminopimeloyl-D-alanyl-D-alanine. Undecaprenyl-diphospho-N-acetylmuramoyl-L-alanyl-D-glutamyl-meso-2,6-diaminopimeloyl-D-alanyl-D-alanine + UDP-N-acetyl-alpha-D-glucosamine <=> Undecaprenyl-diphospho-N-acetylmuramoyl-(N-acetylglucosamine)-L-alanyl-D-glutamyl-meso-2,6-diaminopimeloyl-D-alanyl-D-alanine + UDP (R05032, EC 2.4.1.227). Catalysed by UDP-N-acetylglucosamine--N-acetylmuramyl-(pentapeptide) pyrophosphoryl-undecaprenol N-acetylglucosamine transferase: murG (WSWS_00478).
* Sucrose <=> D-Glucose + D-Fructose. Sucrose + H2O <=> D-Fructose + D-Glucose (R00801, EC 3.2.1.26). Catalysed by beta-fructofuranosidase: sacA (WSWS_01056).
* alpha,alpha'-Trehalose 6-phosphate <=> D-Glucose. H2O + alpha,alpha'-Trehalose 6-phosphate <=> D-Glucose + D-Glucose 6-phosphate (R00837, EC 3.2.1.93). Catalysed by trehalose-6-phosphate hydrolase: treC (WSWS_00547).
* Cellobiose <=> D-Glucose. Cellobiose + H2O <=> 2 D-Glucose (R00306, EC 3.2.1.21). Catalysed by beta-glucosidase: bglX, WSWS_00651.
* Cellodextrin <=> Cellobiose. Cellodextrin + (n-2) H2O <=> (n-2) D-Glucose + Cellobiose (R02887, EC 3.2.1.21). Catalysed by beta-glucosidase: bglX, WSWS_00651.
* 1,3-beta-D-Glucan <=> D-Glucose. 1,3-beta-D-Glucan + H2O <=> D-Glucose + 1,3-beta-D-Glucan (R00308, EC 3.2.1.58). Catalysed by glucan 1,3-beta-glucosidase: WSWS_00768.
* beta-D-Glucoside <=> D-Glucose. beta-D-Glucoside + H2O <=> D-Glucose + ROH (R03527, EC 3.2.1.21). Catalysed by beta-glucosidase: bglX, WSWS_00651.
* L-Arabinose <=> L-Ribulose (R01761, EC 5.3.1.4). Catalysed by L-arabinose isomerase: araA (WSWS_01051).
* O-Succinyl-L-homoserine <=> 2-Oxobutanoate. O-Succinyl-L-homoserine + H2O <=> 2-Oxobutanoate + Succinate + Ammonia (R00999, EC 2.5.1.48). Catalysed by cystathionine gamma-synthase: metB.
* O-Succinyl-L-homoserine <=> L-Homocysteine. O-Succinyl-L-homoserine + Hydrogen sulfide <=> L-Homocysteine + Succinate (R01288, EC 2.5.1.48). Catalysed by cystathionine gamma-synthase: metB.
* Nicotinate D-ribonucleotide <=> Nicotinate. Nicotinate D-ribonucleotide + Diphosphate + ADP + Orthophosphate <=> Nicotinate + 5-Phospho-alpha-D-ribose 1-diphosphate + ATP + H2O + H+ (R01724, EC 6.3.4.21). Catalysed by nicotinate phosphoribosyltransferase: pncB (WSWS_00133).
* Nicotinate D-ribonucleotide <=> Nicotinate D-ribonucleoside. Nicotinate D-ribonucleotide + H2O <=> Nicotinate D-ribonucleoside + Orthophosphate (R03346, EC 3.1.3.5). Catalysed by 5'-nucleotidase: WSWS_00529.
* NAD+ <=> NADP+. ATP + NAD+ <=> ADP + NADP+ (R00104, EC 2.7.1.23). Catalysed by NAD+ kinase: ppnK (WSWS_00888).
* NAD+ <=> Nicotinamide. NAD+ + Histone N6-acetyl-L-lysine + H2O <=> Nicotinamide + Histone-L-lysine + O-Acetyl-ADP-ribose + H+ (R10633, EC 2.3.1.286). Catalysed by NAD-dependent protein deacetylase/lipoamidase: npdA (WSWS_01539).
* NAD+ <=> Nicotinamide. NAD+ + Protein N6-acetyl-L-lysine + H2O <=> Nicotinamide + Protein lysine + O-Acetyl-ADP-ribose + H+ (R10634, EC 2.3.1.286). Catalysed by NAD-dependent protein deacetylase/lipoamidase: npdA.
* dGDP <=> dGTP. dGTP + Pyruvate <=> dGDP + Phosphoenolpyruvate (R01858, EC 2.7.1.40). Catalysed by pyruvate kinase: WSWS_00465.
* dGDP <=> dGMP. ATP + dGMP <=> ADP + dGDP (R02090, EC 2.7.4.8). Catalysed by guanylate kinase: WSWS_00244, WSWS_01200.
* dCDP <=> dCMP. ATP + dCMP <=> ADP + dCDP (R01665, EC 2.7.4.25). Catalysed by CMP/dCMP kinase: WSWS_00514.
* L-Alanine <=> D-Alanine (R00401, EC 5.1.1.1). Catalysed by alanine racemase: acpS (WSWS_00157), WSWS_00863.

Name of this pathway: Metabolic pathways - Weissella soli
KEGG pathway wso01100
